4-amino-2-methyl-5-diphosphomethylpyrimidine biosynthesis in an organism or community that the file does not name
Subsystem of filtered-Reactions.tbl (DriesClose/Validation-PaRMMoSaHN), a genome-scale metabolic model of an organism or community that the file does not name. It holds 3 reactions and 2 genes.

- H2O + NAD + AIR -> 4 H+ + NADH + 2 Formate + 4-Amino-5-phosphomethyl-2-methylpyrimidine in the cytosol. 4-amino-2-methyl-5-phosphomethylpyrimidine synthetase (EC 4.1.99.17), encoded by BPNJPA_10330.
- H+ + ATP + 4-Amino-5-phosphomethyl-2-methylpyrimidine <-> ADP + 4-Amino-2-methyl-5-diphosphomethylpyrimidine in the cytosol. ATP:4-amino-2-methyl-5-phosphomethylpyrimidine phosphotransferase (EC 2.7.4.7), encoded by BPNJPA_04155.
- S-Adenosyl-L-methionine + AIR -> 2 H+ + Formate + L-Methionine + 4-Amino-5-phosphomethyl-2-methylpyrimidine + 5'-Deoxyadenosine + CO in the cytosol. thiC (gene name) (EC 4.1.99.17), encoded by BPNJPA_10330.

Genes: BPNJPA_04155, BPNJPA_10330